Valine, leucine and isoleucine degradation in Ruminococcus flavefaciens
Subsystem of . (ModelSEED/MicrobiomeNotebooks), a genome-scale metabolic model of Ruminococcus flavefaciens. It holds 6 reactions and 3 genes.
The model file names no subsystems; reactions are grouped by the subsystem or pathway that their identifiers have in BiGG, VMH, KEGG or MetaCyc, so a group may be only a fragment of its pathway.

reaction | equation | compartment | EC | gene rule | PMID
(2S,3S)-3-hydroxy-2-methylbutanoyl-CoA:NAD+ oxidoreductase | NAD + 2-methyl-3-hydroxy-butyryl-CoA ⇌ NADH + H+ + 2-Methylacetoacetyl-CoA | cytosol | 1.1.1.178, 1.1.1.35 | KAAOMA_12935 | -
L-Isoleucine:2-oxoglutarate aminotransferase | 2-Oxoglutarate + L-Isoleucine ⇌ L-Glutamate + 3MOP | cytosol | 2.6.1.42 | KAAOMA_02745 | -
L-Valine:2-oxoglutarate aminotransferase | 2-Oxoglutarate + L-Valine ⇌ L-Glutamate + 3-Methyl-2-oxobutanoate | cytosol | 2.6.1.42, 2.6.1.6 | KAAOMA_02745 | -
L-Leucine:2-oxoglutarate aminotransferase | 2-Oxoglutarate + L-Leucine ⇌ L-Glutamate + 4MOP | cytosol | 2.6.1.42, 2.6.1.6, 2.6.1.67 | KAAOMA_02745 | -
(S)-3-Hydroxyisobutyryl-CoA hydro-lyase | H2O + Methacrylyl-CoA ⇌ (S)-3-Hydroxyisobutyryl-CoA | cytosol | 4.2.1.17 | KAAOMA_12915 | -
(2S,3S)-3-Hydroxy-2-methylbutanoyl-CoA hydro-liase | 2-methyl-3-hydroxy-butyryl-CoA ⇌ H2O + Tiglyl-CoA | cytosol | 4.2.1.17 | KAAOMA_12915 | -

Genes: KAAOMA_12935, KAAOMA_02745, KAAOMA_12915